Fatty Acid Degradation in Achromobacter insuavis
Subsystem of unknown_taxon_SEED_model (opencobra/COBRA.papers), a genome-scale metabolic model of Achromobacter insuavis. It holds 5 reactions and 30 genes.
The model file names no subsystems; reactions are grouped by the subsystem or pathway that their identifiers have in BiGG, VMH, KEGG or MetaCyc, so a group may be only a fragment of its pathway.

1. (S)-3-Hydroxybutanoyl-CoA:NAD+ oxidoreductase (rxn01451_c0), EC 1.1.1.211, 1.1.1.35
   NAD + (S)-3-Hydroxybutyryl-CoA <=> NADH + H+ + Acetoacetyl-CoA  (cytosol_0)
   Genes: unknown gene and (Achromobacter_insuavis_AXX_A__.RAST.CDS.259 or Achromobacter_insuavis_AXX_A__.RAST.CDS.257 or Achromobacter_insuavis_AXX_A__.RAST.CDS.6098 or Achromobacter_insuavis_AXX_A__.RAST.CDS.4313 or Achromobacter_insuavis_AXX_A__.RAST.CDS.2564 or Achromobacter_insuavis_AXX_A__.RAST.CDS.570 or Achromobacter_insuavis_AXX_A__.RAST.CDS.5535)

2. Acetyl-CoA:acetyl-CoA C-acetyltransferase (rxn00178_c0), EC 2.3.1.9
   2 Acetyl-CoA <=> CoA + Acetoacetyl-CoA  (cytosol_0)
   Genes: (Achromobacter_insuavis_AXX_A__.RAST.CDS.2242 or Achromobacter_insuavis_AXX_A__.RAST.CDS.21 or Achromobacter_insuavis_AXX_A__.RAST.CDS.531 or Achromobacter_insuavis_AXX_A__.RAST.CDS.5536 or Achromobacter_insuavis_AXX_A__.RAST.CDS.5902 or Achromobacter_insuavis_AXX_A__.RAST.CDS.14 or Achromobacter_insuavis_AXX_A__.RAST.CDS.256 or Achromobacter_insuavis_AXX_A__.RAST.CDS.4358 or Achromobacter_insuavis_AXX_A__.RAST.CDS.260) or (Achromobacter_insuavis_AXX_A__.RAST.CDS.260 or Achromobacter_insuavis_AXX_A__.RAST.CDS.5902 or Achromobacter_insuavis_AXX_A__.RAST.CDS.6086 or Achromobacter_insuavis_AXX_A__.RAST.CDS.5536 or Achromobacter_insuavis_AXX_A__.RAST.CDS.256 or Achromobacter_insuavis_AXX_A__.RAST.CDS.531 or Achromobacter_insuavis_AXX_A__.RAST.CDS.21)

3. (S)-3-Hydroxybutanoyl-CoA 3-epimerase (rxn02345_c0), EC 5.1.2.3
   (S)-3-Hydroxybutyryl-CoA <=> (R)-3-Hydroxybutanoyl-CoA  (cytosol_0)
   Genes: Achromobacter_insuavis_AXX_A__.RAST.CDS.5535 or Achromobacter_insuavis_AXX_A__.RAST.CDS.257

4. (S)-3-Hydroxybutanoyl-CoA hydro-lyase (rxn02167_c0), EC 4.2.1.-, 4.2.1.17, 4.2.1.55
   (S)-3-Hydroxybutyryl-CoA <=> H2O + Crotonyl-CoA  (cytosol_0)
   Genes: Achromobacter_insuavis_AXX_A__.RAST.CDS.4325 or Achromobacter_insuavis_AXX_A__.RAST.CDS.2558 or Achromobacter_insuavis_AXX_A__.RAST.CDS.259 or Achromobacter_insuavis_AXX_A__.RAST.CDS.3055 or Achromobacter_insuavis_AXX_A__.RAST.CDS.5000 or Achromobacter_insuavis_AXX_A__.RAST.CDS.3713 or Achromobacter_insuavis_AXX_A__.RAST.CDS.2523 or Achromobacter_insuavis_AXX_A__.RAST.CDS.5756 or Achromobacter_insuavis_AXX_A__.RAST.CDS.5535 or Achromobacter_insuavis_AXX_A__.RAST.CDS.2559 or Achromobacter_insuavis_AXX_A__.RAST.CDS.257 or Achromobacter_insuavis_AXX_A__.RAST.CDS.3074 or Achromobacter_insuavis_AXX_A__.RAST.CDS.275 or Achromobacter_insuavis_AXX_A__.RAST.CDS.5909 or Achromobacter_insuavis_AXX_A__.RAST.CDS.2718

5. Butanoyl-CoA:oxygen 2-oxidoreductase (rxn00872_c0), EC 1.3.3.6, 1.3.8.1, 1.3.99.-
   Crotonyl-CoA + FADH2 => FAD + H+ + Butyryl-CoA  (cytosol_0)
   Genes: Achromobacter_insuavis_AXX_A__.RAST.CDS.2244